Pathway: 2-Oxocarboxylic acid metabolism - Galendromus occidentalis (western predatory mite)
KEGG pathway goe01210
Organism: Galendromus occidentalis (western predatory mite) (Eukaryotes > Animals > other Arthropods > Chelicerates)
The steps and any description are KEGG's general ones. This genome's genes are matched to them by orthology.
Class: Pathway map

Citrate cycle, first carbon oxidation, oxaloacetate => 2-oxoglutarate (module M00010, complete in this genome)
1) Oxaloacetate + Acetyl-CoA => Citrate. Citrate + CoA <=> Acetyl-CoA + H2O + Oxaloacetate (R00351, EC 2.3.3.1). Catalysed by citrate synthase: kdn (100898248).
2) Citrate => Isocitrate. Citrate <=> cis-Aconitate + H2O (R01325, EC 4.2.1.3). Catalysed by aconitate hydratase: 100898899, 100905642. Then: Isocitrate <=> cis-Aconitate + H2O (R01900, EC 4.2.1.3). Catalysed by aconitate hydratase: 100898899, 100905642. Alternatively: Citrate <=> Isocitrate (R01324, EC 4.2.1.3). Catalysed by aconitate hydratase: 100898899, 100905642.
3) Isocitrate => 2-Oxoglutarate. Isocitrate + NADP+ <=> Oxalosuccinate + NADPH + H+ (R01899, EC 1.1.1.42). Catalysed by isocitrate dehydrogenase: Idh (100901795), 100907736. Then: Oxalosuccinate <=> 2-Oxoglutarate + CO2 (R00268, EC 1.1.1.42). Catalysed by isocitrate dehydrogenase: Idh, 100907736. Alternatively: Isocitrate + NADP+ <=> 2-Oxoglutarate + CO2 + NADPH + H+ (R00267, EC 1.1.1.42). Catalysed by isocitrate dehydrogenase: Idh, 100907736. Alternatively: Isocitrate + NAD+ <=> 2-Oxoglutarate + CO2 + NADH + H+ (R00709, EC 1.1.1.41). Catalysed by isocitrate dehydrogenase (NAD+): 100907640, Idh3a (100908523), Idh3b (100908581).

Further reactions
3-Methyl-2-oxobutanoic acid <=> L-Valine. L-Valine + 2-Oxoglutarate <=> 3-Methyl-2-oxobutanoic acid + L-Glutamate (R01214, EC 2.6.1.42). Catalysed by branched-chain amino acid aminotransferase: 100898146, 100909180.
(S)-3-Methyl-2-oxopentanoic acid <=> L-Isoleucine. L-Isoleucine + 2-Oxoglutarate <=> (S)-3-Methyl-2-oxopentanoic acid + L-Glutamate (R02199, EC 2.6.1.42). Catalysed by branched-chain amino acid aminotransferase: 100898146, 100909180.
2-Oxoglutarate <=> L-Glutamate. L-Alanine + 2-Oxoglutarate <=> Pyruvate + L-Glutamate (R00258, EC 2.6.1.2). Catalysed by alanine transaminase: 100898839.
Links 2-Oxoglutarate + L-Phenylalanine and L-Glutamate + Phenylpyruvate. L-Phenylalanine + 2-Oxoglutarate <=> Phenylpyruvate + L-Glutamate (R00694, EC 2.6.1.1). Catalysed by aspartate aminotransferase, cytoplasmic: Got1 (100907428); aspartate aminotransferase, mitochondrial: Got2 (100905190), 100908879.
Links 2-Oxoglutarate + L-Tyrosine and L-Glutamate + 3-(4-Hydroxyphenyl)pyruvate. L-Tyrosine + 2-Oxoglutarate <=> 3-(4-Hydroxyphenyl)pyruvate + L-Glutamate (R00734, EC 2.6.1.1). Catalysed by aspartate aminotransferase, cytoplasmic: Got1; aspartate aminotransferase, mitochondrial: Got2, 100908879.
2-Oxoglutarate => Succinyl-CoA. 2-Oxoglutarate + CoA + NAD+ <=> Succinyl-CoA + CO2 + NADH + H+ (R08549, EC 1.2.1.105). Catalysed by 2-oxoglutarate dehydrogenase E1 component: Ogdh (100904444); dihydrolipoyl dehydrogenase: 100903386; 2-oxoglutarate dehydrogenase E2 component (dihydrolipoamide succinyltransferase): 100901105.
2-Oxoadipate => Glutaryl-CoA. 2-Oxoadipate + CoA + NAD+ <=> Glutaryl-CoA + CO2 + NADH + H+ (R01933, EC 1.2.1.-). Catalysed by dihydrolipoyl dehydrogenase: 100903386; 2-oxoglutarate dehydrogenase E2 component (dihydrolipoamide succinyltransferase): 100901105; 2-oxoadipate dehydrogenase E1 component: 100904881.
Pyruvate => Acetyl-CoA. Pyruvate + CoA + NAD+ <=> Acetyl-CoA + CO2 + NADH + H+ (R00209, EC 1.2.1.104). Catalysed by pyruvate dehydrogenase E1 component subunit alpha: 100900942; pyruvate dehydrogenase E1 component subunit beta: Pdhb (100902323); dihydrolipoyl dehydrogenase: 100903386; pyruvate dehydrogenase E2 component (dihydrolipoyllysine-residue acetyltransferase): muc (100901187).
3-Methyl-2-oxobutanoic acid => 2-Methylpropanoyl-CoA. 3-Methyl-2-oxobutanoic acid + CoA + NAD+ <=> 2-Methylpropanoyl-CoA + CO2 + NADH + H+ (R01210, EC 1.2.1.25). Catalysed by 2-oxoisovalerate dehydrogenase E1 component subunit alpha: BckdhA (100898545); 2-oxoisovalerate dehydrogenase E1 component subunit beta: BckdhB (100904168); dihydrolipoyl dehydrogenase: 100903386; 2-oxoisovalerate dehydrogenase E2 component (dihydrolipoyl transacylase): Dbct (100903312).
2-Oxobutanoate <=> (S)-2-Aminobutanoate. (S)-2-Aminobutanoate + 2-Oxoglutarate <=> 2-Oxobutanoate + L-Glutamate (R10991, EC 2.6.1.42). Catalysed by branched-chain amino acid aminotransferase: 100898146, 100909180.
2-Oxobutanoate <=> (S)-2-Aminobutanoate. L-Alanine + 2-Oxobutanoate <=> Pyruvate + (S)-2-Aminobutanoate (R10992, EC 2.6.1.44). Catalysed by alanine-glyoxylate transaminase / (R)-3-amino-2-methylpropionate-pyruvate transaminase: 100901551.
(S)-3-Methyl-2-oxopentanoic acid => (S)-2-Methylbutanoyl-CoA. (S)-3-Methyl-2-oxopentanoic acid + CoA + NAD+ <=> (S)-2-Methylbutanoyl-CoA + CO2 + NADH + H+ (R03171, EC 1.2.1.25). Catalysed by 2-oxoisovalerate dehydrogenase E1 component subunit alpha: BckdhA; 2-oxoisovalerate dehydrogenase E1 component subunit beta: BckdhB; dihydrolipoyl dehydrogenase: 100903386; 2-oxoisovalerate dehydrogenase E2 component (dihydrolipoyl transacylase): Dbct.
Oxaloacetate <=> L-Aspartate. L-Aspartate + 2-Oxoglutarate <=> Oxaloacetate + L-Glutamate (R00355, EC 2.6.1.1). Catalysed by aspartate aminotransferase, cytoplasmic: Got1; aspartate aminotransferase, mitochondrial: Got2, 100908879.
4-Methyl-2-oxopentanoate <=> L-Leucine. L-Leucine + 2-Oxoglutarate <=> 4-Methyl-2-oxopentanoate + L-Glutamate (R01090, EC 2.6.1.42). Catalysed by branched-chain amino acid aminotransferase: 100898146, 100909180.
4-Methyl-2-oxopentanoate => 3-Methylbutanoyl-CoA. 4-Methyl-2-oxopentanoate + CoA + NAD+ <=> 3-Methylbutanoyl-CoA + CO2 + NADH + H+ (R01651, EC 1.2.1.25). Catalysed by 2-oxoisovalerate dehydrogenase E1 component subunit alpha: BckdhA; 2-oxoisovalerate dehydrogenase E1 component subunit beta: BckdhB; dihydrolipoyl dehydrogenase: 100903386; 2-oxoisovalerate dehydrogenase E2 component (dihydrolipoyl transacylase): Dbct.
L-Alanine <=> Pyruvate. L-Alanine + Glyoxylate <=> Pyruvate + Glycine (R00369, EC 2.6.1.44). Catalysed by alanine-glyoxylate transaminase / (R)-3-amino-2-methylpropionate-pyruvate transaminase: 100901551.
Links 2-Oxo-5-methylthiopentanoic acid and Homomethionine. 2-Oxo-5-methylthiopentanoic acid + L-Amino acid <=> Homomethionine + 2-Oxo acid (R08622, EC 2.6.1.-). Catalysed by branched-chain amino acid aminotransferase: 100898146, 100909180.
Links 2-Oxo-6-methylthiohexanoic acid and Dihomomethionine. 2-Oxo-6-methylthiohexanoic acid + L-Amino acid <=> Dihomomethionine + 2-Oxo acid (R08626, EC 2.6.1.-). Catalysed by branched-chain amino acid aminotransferase: 100898146, 100909180.

Modules complete in this genome
Citrate cycle, first carbon oxidation, oxaloacetate => 2-oxoglutarate (M00010)
Citrate cycle, second carbon oxidation, 2-oxoglutarate => oxaloacetate (M00011)
Pyruvate oxidation, pyruvate => acetyl-CoA (M00307)
